Organism: Homo sapiens
Category: Metabolic

## Summary
A triglyceride (TG, triacylglycerol, TAG, or triacylglyceride) is an ester derived from glycerol and three fatty acids. Triglycerides are the main constituents of body fat in humans and other animals, as well as vegetable fat. They are also present in the blood to enable the bidirectional transference of adipose fat and blood glucose from the liver, and are a major component of human skin oils. (Wikipedia) De novo biosynthesis of triglycerides is also known as the phosphatidic acid pathway, and it is mainly associated with the liver and adipose tissue. All membrane-localized enzymes are coloured dark green in the image. First, dihydroxyacetone phosphate (or glycerone phosphate) from glycolysis is used by the cytosolic enzyme glycerol-3-phosphate dehydrogenase [NAD(+)] to synthesize sn-glycerol 3-phosphate. Second, the mitochondrial outer membrane enzyme glycerol-3-phosphate acyltransferase esterifies an acyl-group to the sn-1 position of sn-glycerol 3-phosphate to form 1-acyl-sn-glycerol 3-phosphate (lysophosphatidic acid or LPA). The next three steps are localized to the endoplasmic reticulum membrane. The enzyme 1-acyl-sn-glycerol-3-phosphate acyltransferase converts LPA into phosphatidic acid (1,2-diacyl-sn-glycerol 3-phosphate) by esterifying an acyl-group to the sn-2 position of the glycerol backbone. Next, magnesium-dependent phosphatidate phosphatase catalyzes the conversion of phosphatidic acid into diacylglycerol. Last, the enzyme diacylglycerol O-acyltransferase synthesizes triacylglycerol from diacylglycerol and a fatty acyl-CoA.

## Reactions and transport
1. NADH + Dihydroxyacetone phosphate + Hydrogen Ion => NAD + Glycerol 3-phosphate; catalysed by Glycerol-3-phosphate dehydrogenase [NAD(+)], cytoplasmic (GPD1)
2. Octanoyl-CoA + Glycerol 3-phosphate => Coenzyme A + LPA(8:0/0:0); catalysed by Glycerol-3-phosphate acyltransferase 1, mitochondrial (GPAM)
3. LPA(8:0/0:0) + Anteisoheptadecanoyl-CoA => Coenzyme A + PA(8:0/a-17:0); catalysed by 1-acyl-sn-glycerol-3-phosphate acyltransferase alpha (AGPAT1)
4. PA(8:0/a-17:0) + Water => DG(8:0/a-17:0/0:0) + Phosphate; catalysed by Phosphatidate phosphatase LPIN1 (LPIN1)
5. DG(8:0/a-17:0/0:0) + Lauroyl-CoA => Coenzyme A + TG(8:0/a-17:0/12:0); catalysed by Diacylglycerol O-acyltransferase 1 (DGAT1)

## Linked pathways
Glycolysis via Dihydroxyacetone phosphate

## Proteins
Glycerol-3-phosphate acyltransferase 1, mitochondrial (GPAM, Q9HCL2); Glycerol-3-phosphate dehydrogenase [NAD(+)], cytoplasmic (GPD1, P21695); 1-acyl-sn-glycerol-3-phosphate acyltransferase alpha (AGPAT1, Q99943); Diacylglycerol O-acyltransferase 1 (DGAT1, O75907); Phosphatidate phosphatase LPIN1 (LPIN1, Q14693)

## Metabolites
Anteisoheptadecanoyl-CoA; Coenzyme A; DG(8:0/a-17:0/0:0); Dihydroxyacetone phosphate; Glycerol 3-phosphate; Hydrogen Ion; LPA(8:0/0:0); Lauroyl-CoA; NAD; NADH; Octanoyl-CoA; PA(8:0/a-17:0); Phosphate; TG(8:0/a-17:0/12:0); Water

## References
PMID 18238778, PMID 21873652, PMID 16214399, PMID 8944226, PMID 24549054, PMID 7772607, PMID 14702039, PMID 17974005

Pathway: De Novo Triacylglycerol Biosynthesis TG(8:0/a-17:0/12:0) (SMP0037431, PW038334)